Arginine and proline metabolism - Cyanobacterium sp. IPPAS B-1200
KEGG pathway cyr00330
Organism: Cyanobacterium sp. IPPAS B-1200 (Prokaryotes > Bacteria > Cyanobacteriota > Cyanobacterium)
Derived from the reference map by orthology, which does not show that the pathway is active here.
Only part of this genome's gene assignments is listed here.
Class: Metabolism > Amino acid metabolism

Proline biosynthesis, glutamate => proline (module M00015, complete in this genome):
1) L-Glutamate => L-Glutamyl 5-phosphate. ATP + L-Glutamate <=> ADP + L-Glutamyl 5-phosphate (R00239, EC 2.7.2.11). Catalysed by glutamate 5-kinase: proB (A5482_002265).
2) L-Glutamyl 5-phosphate => L-Glutamate 5-semialdehyde. Reaction R03313.
3) L-Glutamate 5-semialdehyde <=> (S)-1-Pyrroline-5-carboxylate. L-Glutamate 5-semialdehyde <=> (S)-1-Pyrroline-5-carboxylate + H2O (R03314). Non-enzymatic.
4) (S)-1-Pyrroline-5-carboxylate <=> L-Proline. L-Proline + NADP+ <=> (S)-1-Pyrroline-5-carboxylate + NADPH + H+ (R01251, EC 1.5.1.2). Catalysed by pyrroline-5-carboxylate reductase: proC (A5482_008770).

Proline degradation, proline => glutamate (module M00970, complete in this genome):
1) L-Proline => (S)-1-Pyrroline-5-carboxylate. L-Proline + Quinone <=> (S)-1-Pyrroline-5-carboxylate + Hydroquinone (R01253, EC 1.5.5.2). Catalysed by RHH-type transcriptional regulator, proline utilization regulon repressor / proline dehydrogenase / delta 1-pyrroline-5-carboxylate dehydrogenase: pruA (A5482_002625).
2) (S)-1-Pyrroline-5-carboxylate <=> L-Glutamate 5-semialdehyde. L-Glutamate 5-semialdehyde <=> (S)-1-Pyrroline-5-carboxylate + H2O (R03314). Non-enzymatic.
3) L-Glutamate 5-semialdehyde => L-Glutamate. L-Glutamate 5-semialdehyde + NADP+ + H2O <=> L-Glutamate + NADPH + H+ (R13148, EC 1.2.1.88). Catalysed by RHH-type transcriptional regulator, proline utilization regulon repressor / proline dehydrogenase / delta 1-pyrroline-5-carboxylate dehydrogenase: pruA.

Polyamine biosynthesis, arginine => agmatine => putrescine => spermidine (module M00133, partly present):
1) L-Arginine => Agmatine. L-Arginine <=> Agmatine + CO2 (R00566, EC 4.1.1.19). Catalysed by arginine decarboxylase: speA (A5482_004660).
2) Agmatine => Putrescine. Reaction R01157.
3) New starting compound: S-Adenosyl-L-methionine => S-Adenosylmethioninamine. S-Adenosyl-L-methionine + H+ <=> S-Adenosylmethioninamine + CO2 (R00178, EC 4.1.1.50). Catalysed by S-adenosylmethionine decarboxylase: speD (A5482_003730).
4) S-Adenosylmethioninamine + Putrescine => Spermidine. Reaction R01920.

Further reactions:
(S)-1-Pyrroline-5-carboxylate <=> L-Proline. L-Proline + NAD+ <=> (S)-1-Pyrroline-5-carboxylate + NADH + H+ (R01248, EC 1.5.1.2). Catalysed by pyrroline-5-carboxylate reductase: proC.
L-Arginine => L-Ornithine. L-Arginine + 2 H2O <=> L-Ornithine + CO2 + 2 Ammonia (R13308, EC 3.5.3.27). Catalysed by arginine dihydrolase / ornithine cyclodeaminase: A5482_005230.
4-Guanidinobutanamide => 4-Guanidinobutanoate. 4-Guanidinobutanamide + H2O <=> 4-Guanidinobutanoate + Ammonia (R03180, EC 3.5.1.4). Catalysed by amidase: A5482_000900.
L-Glutamate 5-semialdehyde => L-Glutamate. L-Glutamate 5-semialdehyde + NAD+ + H2O <=> L-Glutamate + NADH + H+ (R00245, EC 1.2.1.88). Catalysed by RHH-type transcriptional regulator, proline utilization regulon repressor / proline dehydrogenase / delta 1-pyrroline-5-carboxylate dehydrogenase: pruA.
(S)-1-Pyrroline-5-carboxylate => L-Glutamate. (S)-1-Pyrroline-5-carboxylate + NAD+ + 2 H2O <=> L-Glutamate + NADH + H+ (R00707, EC 1.2.1.88). Catalysed by RHH-type transcriptional regulator, proline utilization regulon repressor / proline dehydrogenase / delta 1-pyrroline-5-carboxylate dehydrogenase: pruA.
L-1-Pyrroline-3-hydroxy-5-carboxylate => Hydroxyproline. Hydroxyproline + NAD+ <=> L-1-Pyrroline-3-hydroxy-5-carboxylate + NADH + H+ (R03291, EC 1.5.1.2). Catalysed by pyrroline-5-carboxylate reductase: proC.
L-1-Pyrroline-3-hydroxy-5-carboxylate => Hydroxyproline. Hydroxyproline + NADP+ <=> L-1-Pyrroline-3-hydroxy-5-carboxylate + NADPH + H+ (R03293, EC 1.5.1.2). Catalysed by pyrroline-5-carboxylate reductase: proC.
L-4-Hydroxyglutamate semialdehyde => L-erythro-4-Hydroxyglutamate. L-erythro-4-Hydroxyglutamate + NADH + H+ <=> L-4-Hydroxyglutamate semialdehyde + NAD+ + H2O (R05051, EC 1.2.1.88). Catalysed by RHH-type transcriptional regulator, proline utilization regulon repressor / proline dehydrogenase / delta 1-pyrroline-5-carboxylate dehydrogenase: pruA.
L-1-Pyrroline-3-hydroxy-5-carboxylate => L-erythro-4-Hydroxyglutamate. L-1-Pyrroline-3-hydroxy-5-carboxylate + NAD+ + 2 H2O <=> L-erythro-4-Hydroxyglutamate + NADH + H+ (R04444, EC 1.2.1.88). Catalysed by RHH-type transcriptional regulator, proline utilization regulon repressor / proline dehydrogenase / delta 1-pyrroline-5-carboxylate dehydrogenase: pruA.
L-1-Pyrroline-3-hydroxy-5-carboxylate => L-erythro-4-Hydroxyglutamate. L-1-Pyrroline-3-hydroxy-5-carboxylate + NADP+ + 2 H2O <=> L-erythro-4-Hydroxyglutamate + NADPH + H+ (R04445, EC 1.2.1.88). Catalysed by RHH-type transcriptional regulator, proline utilization regulon repressor / proline dehydrogenase / delta 1-pyrroline-5-carboxylate dehydrogenase: pruA.
L-Ornithine <=> L-Proline. L-Ornithine <=> L-Proline + Ammonia (R00671, EC 4.3.1.12). Catalysed by arginine dihydrolase / ornithine cyclodeaminase: A5482_005230.

Modules complete in this genome:
Proline biosynthesis, glutamate => proline (M00015)
Proline degradation, proline => glutamate (M00970)
